One subsystem of Cryptococcus_gattii_nt_10_gca_000935105.Cryp_gatt_NT-10_V1-O--161.4899768061569 (zoey-rw/soil_microbe_GEMs), a genome-scale metabolic model of Cryptococcus gattii: 9 reactions and 7 genes.
The model file names no subsystems; reactions are grouped by the subsystem or pathway that their identifiers have in BiGG, VMH, KEGG or MetaCyc, so a group may be only a fragment of its pathway.

- acetaldehyde + H+ + NADH(2-) <=> ethanol + NAD(1-) in the mitochondrion. ethanol:NAD+ oxidoreductase (1.1.1.1|1.1.1.71), encoded by KJE05068 or KJE05551.
- H+ + NADH(2-) + pyruvate <=> (S)-lactate + NAD(1-) in the peroxisome. (S)-Lactate:NAD+ oxidoreductase (1.1.1.27), no gene assigned.
- glycerone phosphate <=> D-glyceraldehyde 3-phosphate(2-) in the cytosol. D-glyceraldehyde-3-phosphate aldose-ketose-isomerase (5.3.1.1), encoded by KJD99615.
- alpha-D-glucose 6-phosphate(2-) <=> beta-D-fructofuranose 6-phosphate(2-) in the cytosol. D-Glucose 6-phosphate ketol-isomerase (5.3.1.9), encoded by KJE05320.
- 3-phosphonato-D-glycerate(3-) <=> 2-phosphonato-D-glycerate(3-) in the cytosol. D-phosphoglycerate 2.3-phosphomutase (5.4.2.11|5.4.2.12), encoded by KJE01719.
- 2-phosphonato-D-glycerate(3-) <=> water + phosphonatoenolpyruvate in the cytosol. 2-phospho-D-glycerate hydro-lyase (phosphoenolpyruvate-forming) (4.2.1.11), encoded by KJD99649.
- alpha-D-glucose 6-phosphate(2-) <=> alpha-D-glucose 1-phosphate(2-) in the cytosol. D-Glucose 1-phosphate 1.6-phosphomutase (5.4.2.2|5.4.2.5), encoded by KJE01860.
- acetaldehyde + H+ + NADH(2-) <=> ethanol + NAD(1-) in the cytosol. ethanol:NAD+ oxidoreductase (1.1.1.1|1.1.1.71), encoded by KJE05068 or KJE05551.
- (S)-lactate + NAD(1-) <=> H+ + NADH(2-) + pyruvate in the cytosol. (S)-Lactate:NAD+ oxidoreductase (1.1.1.27), no gene assigned.

Subsystem: Glycolysis / Gluconeogenesis